Cardiolipin Biosynthesis CL(20:4(5Z,8Z,11Z,14Z)/20:4(5Z,8Z,11Z,14Z)/20:3(11Z,14Z,17Z)/20:4(5Z,8Z,11Z,14Z)) (SMP0250618)

Organism: Homo sapiens
Category: Metabolite Pathway / Metabolic

Summary:
Cardiolipin (CL) is an important component of the inner mitochondrial membrane where it constitutes about 20% of the total lipid composition. It is essential for the optimal function of numerous enzymes that are involved in mitochondrial energy metabolism (Wikipedia). Cardiolipin biosynthesis occurs mainly in the mitochondria, but there also exists an alternative synthesis route for CDP-diacylglycerol that takes place in the endoplasmic reticulum. This second route may supplement this pathway. All membrane-localized enzymes are coloured dark green in the image. First, dihydroxyacetone phosphate (or glycerone phosphate) from glycolysis is used by the cytosolic enzyme glycerol-3-phosphate dehydrogenase [NAD(+)] to synthesize sn-glycerol 3-phosphate. Second, the mitochondrial outer membrane enzyme glycerol-3-phosphate acyltransferase esterifies an acyl-group to the sn-1 position of sn-glycerol 3-phosphate to form 1-acyl-sn-glycerol 3-phosphate (lysophosphatidic acid or LPA). Third, the enzyme 1-acyl-sn-glycerol-3-phosphate acyltransferase converts LPA into phosphatidic acid (PA or 1,2-diacyl-sn-glycerol 3-phosphate) by esterifying an acyl-group to the sn-2 position of the glycerol backbone. PA is then transferred to the inner mitochondrial membrane to continue cardiolipin synthesis. Fourth, magnesium-dependent phosphatidate cytidylyltransferase catalyzes the conversion of PA into CDP-diacylglycerol. Fifth, CDP-diacylglycerol--glycerol-3-phosphate 3-phosphatidyltransferase synthesizes phosphatidylglycerophosphate (PGP). Sixth, phosphatidylglycerophosphatase and protein-tyrosine phosphatase dephosphorylates PGP to form phosphatidylglycerol (PG). Last, cardiolipin synthase catalyzes the synthesis of cardiolipin by transferring a phosphatidyl group from a second CDP-diacylglycerol to PG. It requires a divalent metal cation cofactor.

Reactions among these elements:
1. Dihydroxyacetone phosphate + NADH => Glycerol 3-phosphate + NAD; enzyme: Glycerol-3-phosphate dehydrogenase [NAD(+)], cytoplasmic (GPD1)
2. Arachidonyl-CoA + Glycerol 3-phosphate => Coenzyme A + LysoPA(20:4(5Z,8Z,11Z,14Z)/0:0); enzyme: Glycerol-3-phosphate acyltransferase (GPAM)
3. LysoPA(20:4(5Z,8Z,11Z,14Z)/0:0) + Arachidonyl-CoA => PA(20:4(5Z,8Z,11Z,14Z)/20:4(5Z,8Z,11Z,14Z)) + Coenzyme A; enzyme: 1-Acyl-sn-glycerol-3-phosphate acyltransferase epsilon (AGPAT5)
4. Cytidine triphosphate + PA(20:4(5Z,8Z,11Z,14Z)/20:4(5Z,8Z,11Z,14Z)) => Pyrophosphate + CDP-DG(20:4(5Z,8Z,11Z,14Z)/20:4(5Z,8Z,11Z,14Z)); enzyme: Phosphatidate cytidylyltransferase 2 (CDS2)
5. CDP-DG(20:4(5Z,8Z,11Z,14Z)/20:4(5Z,8Z,11Z,14Z)) + Glycerol 3-phosphate => PGP(20:4(5Z,8Z,11Z,14Z)/20:4(5Z,8Z,11Z,14Z)) + Cytidine monophosphate; enzyme: CDP-diacylglycerol--glycerol-3-phosphate 3-phosphatidyltransferase, mitochondrial (PGS1)

Proteins:
Glycerol-3-phosphate dehydrogenase [NAD(+)], cytoplasmic (GPD1, P21695); 1-Acyl-sn-glycerol-3-phosphate acyltransferase epsilon (AGPAT5, Q9NUQ2); Phosphatidate cytidylyltransferase 2 (CDS2, O95674); CDP-diacylglycerol--glycerol-3-phosphate 3-phosphatidyltransferase, mitochondrial (PGS1, Q32NB8); Phosphatidylglycerophosphatase and protein-tyrosine phosphatase 1 (PTPMT1, Q8WUK0); Cardiolipin synthase (CRLS1, Q9UJA2); Glycerol-3-phosphate acyltransferase

Genes in the diagram:
GPAM

Metabolites:
Arachidonyl-CoA; CDP-DG(20:4(5Z,8Z,11Z,14Z)/20:4(5Z,8Z,11Z,14Z)); Coenzyme A; Cytidine monophosphate; Cytidine triphosphate; Dihydroxyacetone phosphate; Glycerol 3-phosphate; Hydrogen Ion; LysoPA(20:4(5Z,8Z,11Z,14Z)/0:0); NAD; NADH; PA(20:4(5Z,8Z,11Z,14Z)/20:4(5Z,8Z,11Z,14Z)); PG(16:0/16:0); PGP(20:4(5Z,8Z,11Z,14Z)/20:4(5Z,8Z,11Z,14Z)); Phosphate; Pyrophosphate; Water

References:
PMID 16678169, PMID 21173190, PMID 22409430, PMID 16460752, PMID 24549054, PMID 7772607, PMID 14702039, PMID 17974005